# Cardiolipin Biosynthesis CL(18:1(9Z)/16:0/18:1(9Z)/22:5(4Z,7Z,10Z,13Z,16Z)) (SMP0094368, PW095389)

Organism: Rattus norvegicus
Category: Metabolic

## Summary
Cardiolipin (CL) is an important component of the inner mitochondrial membrane where it constitutes about 20% of the total lipid composition. It is essential for the optimal function of numerous enzymes that are involved in mitochondrial energy metabolism (Wikipedia). Cardiolipin biosynthesis occurs mainly in the mitochondria, but there also exists an alternative synthesis route for CDP-diacylglycerol that takes place in the endoplasmic reticulum. This second route may supplement this pathway. All membrane-localized enzymes are coloured dark green in the image. First, dihydroxyacetone phosphate (or glycerone phosphate) from glycolysis is used by the cytosolic enzyme glycerol-3-phosphate dehydrogenase [NAD(+)] to synthesize sn-glycerol 3-phosphate. Second, the mitochondrial outer membrane enzyme glycerol-3-phosphate acyltransferase esterifies an acyl-group to the sn-1 position of sn-glycerol 3-phosphate to form 1-acyl-sn-glycerol 3-phosphate (lysophosphatidic acid or LPA). Third, the enzyme 1-acyl-sn-glycerol-3-phosphate acyltransferase converts LPA into phosphatidic acid (PA or 1,2-diacyl-sn-glycerol 3-phosphate) by esterifying an acyl-group to the sn-2 position of the glycerol backbone. PA is then transferred to the inner mitochondrial membrane to continue cardiolipin synthesis. Fourth, magnesium-dependent phosphatidate cytidylyltransferase catalyzes the conversion of PA into CDP-diacylglycerol. Fifth, CDP-diacylglycerol--glycerol-3-phosphate 3-phosphatidyltransferase synthesizes phosphatidylglycerophosphate (PGP). Sixth, phosphatidylglycerophosphatase and protein-tyrosine phosphatase dephosphorylates PGP to form phosphatidylglycerol (PG). Last, cardiolipin synthase catalyzes the synthesis of cardiolipin by transferring a phosphatidyl group from a second CDP-diacylglycerol to PG. It requires a divalent metal cation cofactor.

## Proteins
Phosphatidate cytidylyltransferase (Cds2, G3V8W2); Phosphatidylglycerophosphatase and protein-tyrosine phosphatase 1 (Ptpmt1, G3V7B6); CDP-diacylglycerol--glycerol-3-phosphate 3-phosphatidyltransferase (Pgs1, D4A5W8); Cardiolipin synthase (CMP-forming) (Crls1, Q5U2V5); Glycerol-3-phosphate dehydrogenase [NAD(+)] (Gpd1l, D3ZAP9); Glycerol-3-phosphate acyltransferase 2, mitochondrial (Gpat2, D3ZI76); 1-acylglycerol-3-phosphate O-acyltransferase 1

## Metabolites
CDP-DG(18:1(9Z)/16:0); CDP-DG(18:1(9Z)/22:5(4Z,7Z,10Z,13Z,16Z)); CL(18:1(9Z)/16:0/18:1(9Z)/22:5(4Z,7Z,10Z,13Z,16Z)); Coenzyme A; Cytidine monophosphate; Cytidine triphosphate; Dihydroxyacetone phosphate; Glycerol 3-phosphate; Hydrogen Ion; LPA(18:1(9Z)/0:0); NAD; NADH; Oleoyl-CoA; PA(18:1(9Z)/16:0); PG(18:1(9Z)/16:0); PGP(18:1(9Z)/16:0); Palmityl-CoA; Phosphate; Pyrophosphate; Water

## Steps
1. NADH + Dihydroxyacetone phosphate + Hydrogen Ion => NAD + Glycerol 3-phosphate; enzyme: Glycerol-3-phosphate dehydrogenase [NAD(+)], cytoplasmic (Gpd1l)
2. Oleoyl-CoA + Glycerol 3-phosphate => Coenzyme A + LPA(18:1(9Z)/0:0); enzyme: Glycerol-3-phosphate acyltransferase 2, mitochondrial (Gpat2)
3. LPA(18:1(9Z)/0:0) + Palmityl-CoA => Coenzyme A + PA(18:1(9Z)/16:0); enzyme: 1-acylglycerol-3-phosphate O-acyltransferase 1
4. Transport: PA(18:1(9Z)/16:0) [Mitochondrial Outer Membrane] => PA(18:1(9Z)/16:0) [Mitochondrial Inner Membrane]
5. PA(18:1(9Z)/16:0) + Cytidine triphosphate => CDP-DG(18:1(9Z)/16:0) + Pyrophosphate; enzyme: Phosphatidate cytidylyltransferase (Cds2); EC 2.7.7.41
6. CDP-DG(18:1(9Z)/16:0) + Glycerol 3-phosphate => Cytidine monophosphate + PGP(18:1(9Z)/16:0); enzyme: CDP-diacylglycerol--glycerol-3-phosphate 3-phosphatidyltransferase (Pgs1); EC 2.7.8.5
7. PGP(18:1(9Z)/16:0) + Water => PG(18:1(9Z)/16:0) + Phosphate; enzyme: Phosphatidylglycerophosphatase and protein-tyrosine phosphatase 1 (Ptpmt1)
8. CDP-DG(18:1(9Z)/22:5(4Z,7Z,10Z,13Z,16Z)) + PG(18:1(9Z)/16:0) => CL(18:1(9Z)/16:0/18:1(9Z)/22:5(4Z,7Z,10Z,13Z,16Z)) + Cytidine monophosphate; enzyme: Cardiolipin synthase (CMP-forming) (Crls1)

## Linked pathways
Glycolysis via Dihydroxyacetone phosphate